Pathway: Fructose and mannose metabolism - Sporosarcina sp. PTS2304
KEGG pathway spos00051
Organism: Sporosarcina sp. PTS2304 (Prokaryotes > Bacteria > Bacilli > Sporosarcina)
Derived from the reference map by orthology, which does not show that the pathway is active here.
Only part of this genome's gene assignments is listed here.
Class: Metabolism > Carbohydrate metabolism

[Reactions]
* D-Mannose 1-phosphate => GDP-mannose. GTP + D-Mannose 1-phosphate <=> Diphosphate + GDP-mannose (R00885, EC 2.7.7.13). Catalysed by mannose-1-phosphate guanylyltransferase: DV702_01210.
* GDP-mannose => GDP-4-dehydro-6-deoxy-D-mannose. GDP-mannose <=> GDP-4-dehydro-6-deoxy-D-mannose + H2O (R00888, EC 4.2.1.47). Catalysed by GDPmannose 4,6-dehydratase: gmd (DV702_01165).
* D-Fructose 6-phosphate => D-Fructose 1,6-bisphosphate. ATP + D-Fructose 6-phosphate <=> ADP + D-Fructose 1,6-bisphosphate (R00756, EC 2.7.1.11). Catalysed by 6-phosphofructokinase 1: pfkA (DV702_06660).
* D-Fructose 1,6-bisphosphate => D-Fructose 6-phosphate. D-Fructose 1,6-bisphosphate + H2O <=> D-Fructose 6-phosphate + Orthophosphate (R00762, EC 3.1.3.11). Catalysed by fructose-1,6-bisphosphatase II: glpX (DV702_16175).
* D-Fructose 1,6-bisphosphate <=> D-Glyceraldehyde 3-phosphate. D-Fructose 1,6-bisphosphate <=> Glycerone phosphate + D-Glyceraldehyde 3-phosphate (R01068, EC 4.1.2.13). Catalysed by fructose-bisphosphate aldolase, class I: DV702_07205; fructose-bisphosphate aldolase, class II: DV702_10690, DV702_16160.
* D-Glyceraldehyde 3-phosphate <=> Glycerone phosphate (R01015, EC 5.3.1.1). Catalysed by triosephosphate isomerase (TIM): DV702_08970.
* D-Fructose 1-phosphate <=> Glycerone phosphate + D-Glyceraldehyde (R02568, EC 4.1.2.13). Catalysed by fructose-bisphosphate aldolase, class I: DV702_07205; fructose-bisphosphate aldolase, class II: DV702_10690, DV702_16160.
* D-Allose 6-phosphate <=> D-Allulose 6-phosphate (R09030, EC 5.3.1.6). Catalysed by ribose 5-phosphate isomerase B: rpiB (DV702_16230).
